Glutathione metabolism in Acinetobacter baumannii strain 470.2928
Subsystem of iCN718 strain model 470.2928, a genome-scale metabolic model of Acinetobacter baumannii strain 470.2928. It holds 5 reactions and 8 genes.

- Cys Gly C5H10N2O3S + H2O → L-Cysteine + Glycine in the cytosol. Alanyl aminopeptidase (cys-gly) (EC 3.4.11.1, 3.4.11.2, 3.4.11.23), encoded by ABAYE3540 or ABAYE1469 or ABAYE1209.
- ATP C10H12N5O13P3 + L-Cysteine + L-Glutamate ⇌ ADP C10H12N5O10P2 + Gamma-L-Glutamyl-L-cysteine + H+ + Phosphate in the cytosol. Gamma-glutamylcysteine synthetase (EC 6.3.2.2), encoded by ABAYE0116.
- ATP C10H12N5O13P3 + Gamma-L-Glutamyl-L-cysteine + Glycine ⇌ ADP C10H12N5O10P2 + Reduced glutathione + H+ + Phosphate in the cytosol. Glutathione synthetase (EC 6.3.2.3), encoded by ABAYE0147.
- 2 Reduced glutathione + Hydrogen peroxide ⇌ Oxidized glutathione + 2 H2O in the cytosol. Glutathione peridoxase (EC 1.11.1.9), encoded by ABAYE2184 or ABAYE3713.
- Reduced glutathione + H2O → Cys Gly C5H10N2O3S + L-Glutamate in the cytosol. Glutathione hydralase (periplasmic) (EC 3.4.19, 3.4.19.13), encoded by ABAYE2905.

Genes: ABAYE3540, ABAYE1469, ABAYE1209, ABAYE2184, ABAYE3713, ABAYE2905, ABAYE0116, ABAYE0147